# Sulfur cycle - Rhododendron vialii
KEGG pathway rvl01320
Organism: Rhododendron vialii (Eukaryotes > Plants > Eudicots > Heath family)
Genes are placed on KEGG's reference pathway by orthology. The organism may not use every step.
Class: Pathway map

[Assimilatory sulfate reduction, plants, sulfate => H2S (module M00987, complete in this genome)]
(1) Sulfate => Adenylyl sulfate. ATP + Sulfate <=> Diphosphate + Adenylyl sulfate (R00529, EC 2.7.7.4). Catalysed by 3'-phosphoadenosine 5'-phosphosulfate synthase: 131316783, 131324230, 131329447.
(2) Adenylyl sulfate => Sulfite. AMP + Sulfite + Glutathione disulfide <=> Adenylyl sulfate + 2 Glutathione (R05717, EC 1.8.4.9). Catalysed by adenylyl-sulfate reductase (glutathione): 131315278, 131330502.
(3) Sulfite => Hydrogen sulfide. Hydrogen sulfide + 6 Oxidized ferredoxin + 3 H2O <=> Sulfite + 6 Reduced ferredoxin + 6 H+ (R00859, EC 1.8.7.1). Catalysed by sulfite reductase (ferredoxin): 131314577.

[Further reactions]
- Adenylyl sulfate => 3'-Phosphoadenylyl sulfate. ATP + Adenylyl sulfate <=> ADP + 3'-Phosphoadenylyl sulfate (R00509, EC 2.7.1.25). Catalysed by adenylylsulfate kinase: 131298002, 131318814; 3'-phosphoadenosine 5'-phosphosulfate synthase: 131316783, 131324230, 131329447.
- Hydrogen sulfide => L-Cysteine. O-Acetyl-L-serine + Hydrogen sulfide <=> L-Cysteine + Acetate (R00897, EC 2.5.1.47). Catalysed by cysteine synthase: 131300673, 131325237, 131325239, 131325247, 131325248, 131325249, 131325250, 131329660; L-3-cyanoalanine synthase/ cysteine synthase: 131333122.

[Modules complete in this genome]
- Cysteine biosynthesis, serine => cysteine (M00021)
- Assimilatory sulfate reduction, plants, sulfate => H2S (M00987)
